Heme synthesis in Acinetobacter pittii ANC 4052
Subsystem of AGORA2 Acinetobacter pittii ANC 4052, a genome-scale metabolic model of Acinetobacter pittii ANC 4052, version 2.01. It holds 9 reactions and 9 genes.

reaction | equation | compartment | EC | gene rule | PMID
Ferrochelatase, Cytosol | Fe2+ + Protoporphyrin -> 2 H+ + Protoheme | cytosol | - | g.31207.CDS.1382 | -
Heme O synthase | Farnesyl diphosphate + H2O + Protoheme -> Heme O + Diphosphate | cytosol | 2.5.1.- | g.31207.CDS.3340 | -
glutamate-1-semialdehyde aminotransferase | L-Glutamate 1-semialdehyde <-> 5-Amino-4-oxopentanoate | cytosol | 5.4.3.8 | g.31207.CDS.3029 | -
Porphobilinogen Synthase | 2 5-Amino-4-oxopentanoate -> 2 H2O + H+ + Porphobilinogen | cytosol | 4.2.1.24 | g.31207.CDS.1118 | -
Hydroxymethylbilane Synthase | H2O + 4 Porphobilinogen -> Hydroxymethylbilane + 4 Ammonium | cytosol | 2.5.1.61, 4.3.1.8 | g.31207.CDS.983 | -
Uroporphyrinogen-Iii Synthase | Hydroxymethylbilane -> H2O + Uroporphyrinogen III | cytosol | 4.2.1.75 | g.31207.CDS.1342 | -
Uroporphyrinogen Decarboxylase (Uroporphyrinogen Iii) | 4 H+ + Uroporphyrinogen III -> 4 CO2 + Coproporphyrinogen III | cytosol | 4.1.1.37 | g.31207.CDS.3124 | -
Coproporphyrinogen Oxidase (O2 Required) | Coproporphyrinogen III + 2 H+ + O2 -> 2 CO2 + 2 H2O + Protoporphyrinogen IX | cytosol | 1.3.3.3 | g.31207.CDS.17 or g.31207.CDS.503 | -
uroporphyrinogen decarboxylase (uroporphyrinogen I) | UroporphyrinogenI + 4 H+ -> 4 CO2 + Coproporphyrinogen I | cytosol | 4.1.1.37 | g.31207.CDS.3124 | -